Path2Models BMID000000141483: Nicotinate and nicotinamide metabolism
Organism: Streptococcus pyogenes serotype M12 (strain MGAS2096)
20 reactions and 18 genes.
The model assigns no subsystems; reactions are grouped by the KEGG pathway of their KEGG reaction, so a group may be only a fragment of its pathway. Arrows are two-way because the pipeline did not curate directions.

- H(+) + hydrogen peroxide + Iminoaspartate <=> dioxygen + L-aspartate(1-) in the intracellular. L-aspartate:oxygen oxidoreductase (EC 1.4.3.16), no gene assigned.
- Iminoaspartate + glycerone phosphate <=> 2 H2O + quinolinate(2-) + phosphate in the intracellular. glycerone phosphate:iminosuccinate alkyltransferase (cyclizing) (EC 2.5.1.72), no gene assigned.
- 2 H(+) + 5-phosphoribosyl diphosphate + quinolinate(2-) <=> diphosphate(3-) + CO(2) + nicotinate beta-D-ribonucleotide in the intracellular. Nicotinate-nucleotide:pyrophosphate phosphoribosyltransferase (carboxylating) (EC 2.4.2.19), encoded by MGAS2096_Spy0181 or MetaCyc_GH2N_228_MONOMER.
- nicotinate beta-D-ribonucleotide + H2O <=> beta-D-ribosylnicotinate + phosphate in the intracellular. Nicotinate D-ribonucleotide phosphohydrolase (EC 3.1.3.5), encoded by MGAS2096_Spy0749.
- H(+) + nicotinate + alpha-D-ribose 1-phosphate(2-) <=> beta-D-ribosylnicotinate + phosphate in the intracellular. Nicotinate D-ribonucleoside:orthophosphate ribosyltransferase (EC 2.4.2.1), encoded by MGAS2096_Spy0770 or MGAS2096_Spy0771.
- H(+) + nicotinate beta-D-ribonucleotide + ATP <=> diphosphate(3-) + deamido-NAD(2-) in the intracellular. ATP:nicotinamide-nucleotide adenylyltransferase (EC 2.7.7.1, 2.7.7.18), encoded by MGAS2096_Spy0281 or MetaCyc_GH2N_333_MONOMER.
- H(+) + diphosphate(3-) + AMP + NAD(+) <=> NH4(+) + ATP + deamido-NAD(2-) in the intracellular. deamido-NAD+:ammonia ligase (AMP-forming) (EC 6.3.1.5, 6.3.5.1), encoded by MGAS2096_Spy1379 or MetaCyc_GH2N_1447_MONOMER.
- H2O + ATP + deamido-NAD(2-) + L-glutamine zwitterion <=> H(+) + diphosphate(3-) + AMP + NAD(+) + L-glutamate in the intracellular. Deamido-NAD+:L-glutamine amido-ligase (AMP-forming) (EC 6.3.1.5, 6.3.5.1), encoded by MGAS2096_Spy1379 or MetaCyc_GH2N_1447_MONOMER.
- H(+) + ATP + beta-nicotinamide D-ribonucleotide <=> diphosphate(3-) + NAD(+) in the intracellular. ATP:nicotinamide-nucleotide adenylyltransferase (EC 2.7.7.1, 2.7.7.18), encoded by MGAS2096_Spy0281.
- H(+) + NADP(+) + ADP <=> ATP + NAD(+) in the intracellular. ATP:NAD+ 2'-phosphotransferase (EC 2.7.1.23), encoded by MGAS2096_Spy0924 or MetaCyc_GH2N_980_MONOMER.
- NADPH + NAD(+) <=> NADH(2-) + NADP(+) in the intracellular. NADPH:NAD+ oxidoreductase (EC 1.6.1.1, 1.6.1.2), encoded by MGAS2096_Spy0924.
- H2O + NADP(+) <=> NAD(+) + phosphate in the intracellular. NADP+ 2'-phosphohydrolase (EC 3.1.3.-), encoded by MetaCyc_GH2N_1695_MONOMER.
- H2O + NAD(+) <=> 2 H(+) + AMP + beta-nicotinamide D-ribonucleotide in the intracellular. NAD+ phosphohydrolase (EC 3.6.1.22, 3.6.1.9, 6.5.1.2), no gene assigned.
- H2O + beta-nicotinamide D-ribonucleotide <=> beta-nicotinamide D-riboside + phosphate in the intracellular. Nicotinamide ribonucleotide phosphohydrolase (EC 3.1.3.5), encoded by MGAS2096_Spy0749 or MetaCyc_GH2N_802_MONOMER.
- H(+) + nicotinamide + alpha-D-ribose 1-phosphate(2-) <=> beta-nicotinamide D-riboside + phosphate in the intracellular. N-Ribosylnicotinamide:orthophosphate ribosyltransferase (EC 2.4.2.1), encoded by MGAS2096_Spy0770 or MGAS2096_Spy0771.
- H2O + beta-nicotinamide D-ribonucleotide <=> H(+) + nicotinamide + D-ribose 5-phosphate in the intracellular. Nicotinamide D-ribonucleotide phosphoribohydrolase (EC 3.2.2.14), no gene assigned.
- H2O + NAD(+) <=> H(+) + nicotinamide + ADP-D-ribose in the intracellular. NAD nucleosidase, mitochondrial (EC 3.2.2.5, 3.2.2.6, 3.5.1.-), encoded by MetaCyc_GH2N_193_MONOMER.
- H2O + nicotinamide <=> NH4(+) + nicotinate in the intracellular. Nicotinamide amidohydrolase (EC 3.5.1.19), encoded by MetaCyc_GH2N_1607_MONOMER.
- H(+) + nicotinate + 5-phosphoribosyl diphosphate <=> diphosphate(3-) + nicotinate beta-D-ribonucleotide in the intracellular. Nicotinate D-ribonucleotide:diphosphate phosphoribosyltransferase (EC 2.4.2.11), encoded by MGAS2096_Spy1380 or MetaCyc_GH2N_1448_MONOMER.
- H2O + beta-nicotinamide D-ribonucleotide <=> NH4(+) + nicotinate beta-D-ribonucleotide in the intracellular. Nicotinamide-D-ribonucleotide amidohydrolase (EC 3.5.1.42), encoded by MetaCyc_GH2N_1911_MONOMER.